S. aureus iSB619 (zakandrewking/Theseus): Reactions with no subsystem (part 1 of 2)
Organism: Staphylococcus aureus subsp. aureus N315
236 reactions and 263 genes.

- Decanoyl-CoA (n-C10:0CoA) + NAD+ <-> trans-Dec-2-enoyl-CoA + H+ + NADH in the cytosol. acyl-CoA dehydrogenase (decanoyl-CoA) (EC 1.3.99.3), encoded by SA2080.
- Dodecanoyl-CoA (n-C12:0CoA) + NAD+ <-> trans-Dodec-2-enoyl-CoA + H+ + NADH in the cytosol. acyl-CoA dehydrogenase (dodecanoyl-CoA) (EC 1.3.99.3), encoded by SA2080.
- (S)-3-Hydroxydodecanoyl-CoA <-> trans-Dodec-2-enoyl-CoA + H2O in the cytosol. _3-hydroxyacyl-CoA dehydratase (3-hydroxydodecanoyl-CoA) (EC 4.2.1.17), encoded by SA0224.
- NAD+ + Palmitoyl-CoA (n-C16:0CoA) -> H+ + trans-Hexadec-2-enoyl-CoA + NADH in the cytosol. acyl-CoA dehydrogenase (hexadecanoyl-CoA) (EC 1.3.99.3), encoded by SA2080.
- apoprotein + CoA -> acyl carrier protein + H+ + Adenosine 3',5'-bisphosphate in the cytosol. acyl-carrier protein synthase (EC 2.7.8.7), encoded by SA1875.
- 4-amino-4-deoxychorismate -> 4-Aminobenzoate + H+ + Pyruvate in the cytosol. _4-aminobenzoate synthase (EC 4.1.3.38), encoded by SA0670.
- 4-Aminobenzoate + 6-hydroxymethyl-dihydropterin pyrophosphate -> Dihydropteroate + Diphosphate in the cytosol. dihydropteroate synthase (EC 2.5.1.15), encoded by SA0472.
- ATP + Dihydropteroate + L-Glutamate -> ADP + 7,8-Dihydrofolate + H+ + Phosphate in the cytosol. dihydrofolate synthase (EC 6.3.2.12), encoded by SA1487.
- 7,8-Dihydrofolate + H+ + NADPH <-> NADP+ + 5,6,7,8-Tetrahydrofolate in the cytosol. dihydrofolate reductase (EC 1.5.1.3), encoded by SA1259.
- 10-Formyltetrahydrofolate + 5-Amino-1-(5-Phospho-D-ribosyl)imidazole-4-carboxamide <-> 5-Formamido-1-(5-phospho-D-ribosyl)imidazole-4-carboxamide + 5,6,7,8-Tetrahydrofolate in the cytosol. phosphoribosylaminoimidazolecarboxamide formyltransferase (EC 2.1.2.3), encoded by SA0925.
- ATP + Formate + 5,6,7,8-Tetrahydrofolate <-> 10-Formyltetrahydrofolate + ADP + Phosphate in the cytosol. formate-tetrahydrofolate ligase (EC 6.3.4.3), encoded by SA0915.
- 10-Formyltetrahydrofolate + N1-(5-Phospho-D-ribosyl)glycinamide <-> N2-Formyl-N1-(5-phospho-D-ribosyl)glycinamide + H+ + 5,6,7,8-Tetrahydrofolate in the cytosol. phosphoribosylglycinamide formyltransferase (EC 2.1.2.2), encoded by SA0924.
- ATP + N2-Formyl-N1-(5-phospho-D-ribosyl)glycinamide + L-Glutamine + H2O -> ADP + 2-(Formamido)-N1-(5-phospho-D-ribosyl)acetamidine + L-Glutamate + H+ + Phosphate in the cytosol. phosphoribosylformylglycinamidine synthase (EC 6.3.5.3), encoded by (SA0921) and (SA0920) and (SA0919).
- ATP + 2-(Formamido)-N1-(5-phospho-D-ribosyl)acetamidine -> ADP + 5-amino-1-(5-phospho-D-ribosyl)imidazole + 2 H+ + Phosphate in the cytosol. phosphoribosylaminoimidazole synthase (EC 6.3.3.1), encoded by SA0923.
- 2-Oxoglutarate + L-Aspartate <-> L-Glutamate + Oxaloacetate in the cytosol. aspartate transaminase (EC 2.6.1.1), encoded by SA1749.
- D-Glutamate <-> L-Glutamate in the cytosol. glutamate racemase (EC 5.1.1.3), encoded by SA0997.
- ATP + L-Glutamate + tRNA (Glu) -> AMP + L-Glutamyl-tRNA(Glu) + Diphosphate in the cytosol. Glutamyl-tRNA synthetase (EC 6.1.1.17), encoded by SA0486.
- L-Glutamyl-tRNA(Glu) + H+ + NADPH -> L-Glutamate 1-semialdehyde + NADP+ + tRNA (Glu) in the cytosol. glutamyl-tRNA reductase (EC 1.2.1.70), encoded by SA1496.
- L-Glutamate + 3-(Imidazol-4-yl)-2-oxopropyl phosphate -> 2-Oxoglutarate + L-Histidinol phosphate in the cytosol. histidinol-phosphate transaminase (EC 2.6.1.9), encoded by SA0679 or SA2469.
- 4-Aminobutanoate + 2-Oxoglutarate -> L-Glutamate + Succinic semialdehyde in the cytosol. _4-aminobutyrate transaminase (EC 2.6.1.19), encoded by SA2397.
- 2-Oxoglutarate + L-Isoleucine <-> (S)-3-Methyl-2-oxopentanoate + L-Glutamate in the cytosol. isoleucine transaminase (EC 2.6.1.42), encoded by SA0512.
- (S)-3-Methyl-2-oxopentanoate + H+ + Lipoamide <-> S-(2-Methylbutanoyl)-dihydrolipoamide + CO2 in the cytosol. _3-Methyl-2-oxopentanoate:lipoamide oxidoreductase(decarboxylating and acceptor-2-methylpropanoylating) (EC 1.2.4.4), encoded by (SA1348) and (SA1347).
- (S)-3-Methyl-2-oxopentanoate + CoA + NAD+ -> 2-Methylbutanoyl-CoA + CO2 + NADH in the cytosol. _2-oxoisovalerate dehydrogenase (acylating; 3-methyl-2-oxopentanoate) (EC 1.2.1.25), encoded by (SA1348) and (SA1346) and (SA1347).
- 2-Methylbutanoyl-CoA + 20 H+ + 7 Malonyl-CoA + 14 NADPH -> 7 CO2 + 8 CoA + Fatty Acid (Anteiso-C19:0) + 6 H2O + 14 NADP+ in the cytosol. b-ketoacyl synthetase (Anteiso-C19:0) (EC 2.3.1.41), encoded by SA0842 and SA0843.
- 2-Oxoglutarate + L-Leucine <-> 4-Methyl-2-oxopentanoate + L-Glutamate in the cytosol. leucine transaminase (EC 2.6.1.6), encoded by SA0512.
- 4-Methyl-2-oxopentanoate + H+ + Lipoamide <-> S-(3-Methylbutanoyl)-dihydrolipoamide + CO2 in the cytosol. _4-Methyl-2-oxopentanoate:lipoamide oxidoreductase(decarboxylating and acceptor-2-methylpropanoylating) (EC 1.2.4.4), encoded by (SA1348) and (SA1347).
- 4-Methyl-2-oxopentanoate + CoA + NAD+ <-> CO2 + Isovaleryl-CoA + NADH in the cytosol. _2-oxoisovalerate dehydrogenase (acylating; 4-methyl-2-oxopentaoate) (EC 1.2.1.25), encoded by (SA1348) and (SA1346) and (SA1347).
- N2-Acetyl-L-ornithine + L-Glutamate <-> N-Acetyl-L-glutamate + Ornithine in the cytosol. ornithine transacetylase (EC 2.3.1.35), encoded by SA0177.
- L-Arginine [extraorganism] + Ornithine [cytosol] <-> L-Arginine [cytosol] + Ornithine [extraorganism]. arginine/ornithine antiporter, encoded by SA2426.
- L-Arginine + H2O <-> L-Citrulline + Ammonium in the cytosol. arginine deiminase (EC 3.5.3.6), encoded by SA2428.
- L-Aspartate + ATP + L-Citrulline -> AMP + N(omega)-(L-Arginino)succinate + H+ + Diphosphate in the cytosol. argininosuccinate synthase, reversible (EC 6.3.4.5), encoded by SA0822.
- N(omega)-(L-Arginino)succinate <-> L-Arginine + Fumarate in the cytosol. argininosuccinate lyase (EC 4.3.2.1), encoded by SA0821.
- L-Arginine + H2O -> Ornithine + Urea in the cytosol. arginase (EC 3.5.3.1), encoded by SA1968.
- Carbamoyl phosphate + Ornithine <-> L-Citrulline + H+ + Phosphate in the cytosol. ornithine carbamoyltransferase (EC 2.1.3.3), encoded by (SA2427) or (SA1012).
- Ornithine -> Ammonium + L-Proline in the cytosol. ornithine cyclodeaminase (EC 4.3.1.12), encoded by SA0113.
- 0.42 1,2-Diacylglycerol (E.coli) + 1.27 LL-2,6-Diaminoheptanedioate + 0.6 Diglucosyl Diglyceride (SA) + 0.01 SA Free Fatty Acids + 0.38 N-Acetyl-D-glucosamine + 1.22 N-Acetyl-D-glucosamine 1-phosphate + 6.6 L-Alanine + 3.11 AMP + 3.88 L-Arginine + 4.48 L-Asparagine + 4.48 L-Aspartate + 20 ATP + 2.51 Cardiolipin (Ecoli) + 2.2 CMP + 0.79 L-Cysteine + 0.76 dAMP + 0.53 dCMP + 0.6 dGMP + 0.73 dTMP + 0.23 D-Glucosamine 1-phosphate + 0.38 D-Glucose + 5.3 Glucosyl Phosphoglycerol (SA) + 8.72 L-Glutamine + 9.68 L-Glutamate + 3.51 Glycine + 4.01 GMP + 20 H2O + 1.45 L-Histidine + 4.06 L-Isoleucine + 5.21 L-Leucine + 5.45 L-Lysine + 1.94 L-Methionine + 0.01 Phosphatidylananine_SA + 0.89 Phosphatidylethanolamine (ecoli) + 2.31 Phosphatidylglycerol (Ecoli) + 0.01 Phosphatidylglycine_SA + 3.33 L-Phenylalanine + 0.01 Phosphatidylleucine_SA + 0.15 Phosphatidyllysine_SA + 2.12 L-Proline + 2.6 L-Serine + 2.86 minor teichoic acid (acetylgalactosamine glucose phosphate, n=30) + 2.54 L-Threonine + 1.27 L-Tryptophan + 2.3 L-Tyrosine + 1.78 UDP-N-acetylmuramate + 2.39 UMP + 4.12 L-Valine -> 20 ADP + 20 H+ + 20 Phosphate in the cytosol. SA biomass 2 without ions, no gene assigned. Closed in the default model.
- 0.42 1,2-Diacylglycerol (E.coli) + 1.27 LL-2,6-Diaminoheptanedioate + 0.01 SA Free Fatty Acids + 0.38 N-Acetyl-D-glucosamine + 1.22 N-Acetyl-D-glucosamine 1-phosphate + 6.6 L-Alanine + 3.11 AMP + 3.88 L-Arginine + 4.48 L-Asparagine + 4.48 L-Aspartate + 20 ATP + 2.51 Cardiolipin (Ecoli) + 2.2 CMP + 0.79 L-Cysteine + 0.76 dAMP + 0.53 dCMP + 0.6 dGMP + 0.73 dTMP + 0.23 D-Glucosamine 1-phosphate + 0.38 D-Glucose + 5.3 Glucosyl Phosphoglycerol (SA) + 8.72 L-Glutamine + 9.68 L-Glutamate + 3.51 Glycine + 4.01 GMP + 20 H2O + 1.45 L-Histidine + 4.06 L-Isoleucine + 5.21 L-Leucine + 5.45 L-Lysine + 1.94 L-Methionine + 0.01 Phosphatidylananine_SA + 0.89 Phosphatidylethanolamine (ecoli) + 2.31 Phosphatidylglycerol (Ecoli) + 0.01 Phosphatidylglycine_SA + 3.33 L-Phenylalanine + 0.01 Phosphatidylleucine_SA + 0.15 Phosphatidyllysine_SA + 2.12 L-Proline + 2.6 L-Serine + 2.86 minor teichoic acid (acetylgalactosamine glucose phosphate, n=30) + 2.54 L-Threonine + 1.27 L-Tryptophan + 2.3 L-Tyrosine + 1.78 UDP-N-acetylmuramate + 2.39 UMP + 4.12 L-Valine -> 20 ADP + 20 H+ + 20 Phosphate in the cytosol. SA biomass 2 without ions or DGDG, no gene assigned. Closed in the default model.
- 0.42 1,2-Diacylglycerol (E.coli) + 1.27 LL-2,6-Diaminoheptanedioate + 0.01 SA Free Fatty Acids + 0.38 N-Acetyl-D-glucosamine + 1.22 N-Acetyl-D-glucosamine 1-phosphate + 6.6 L-Alanine + 3.11 AMP + 3.88 L-Arginine + 4.48 L-Asparagine + 4.48 L-Aspartate + 20 ATP + 2.51 Cardiolipin (Ecoli) + 2.2 CMP + 0.79 L-Cysteine + 0.76 dAMP + 0.53 dCMP + 0.012068 Diglucosyl-diacylglycerol (SA) + 0.6 dGMP + 0.73 dTMP + 0.23 D-Glucosamine 1-phosphate + 0.38 D-Glucose + 5.3 Glucosyl Phosphoglycerol (SA) + 8.72 L-Glutamine + 9.68 L-Glutamate + 3.51 Glycine + 4.01 GMP + 20 H2O + 1.45 L-Histidine + 4.06 L-Isoleucine + 5.21 L-Leucine + 5.45 L-Lysine + 1.94 L-Methionine + 0.01 Phosphatidylananine_SA + 0.89 Phosphatidylethanolamine (ecoli) + 2.31 Phosphatidylglycerol (Ecoli) + 0.01 Phosphatidylglycine_SA + 3.33 L-Phenylalanine + 0.01 Phosphatidylleucine_SA + 0.15 Phosphatidyllysine_SA + 2.12 L-Proline + 2.6 L-Serine + 2.86 minor teichoic acid (acetylgalactosamine glucose phosphate, n=30) + 2.54 L-Threonine + 1.27 L-Tryptophan + 2.3 L-Tyrosine + 1.78 UDP-N-acetylmuramate + 2.39 UMP + 4.12 L-Valine -> 20 ADP + 20 H+ + 20 Phosphate in the cytosol. SA biomass 3 without ions, no gene assigned. Closed in the default model.
- 0.42 1,2-Diacylglycerol (E.coli) + 1.27 LL-2,6-Diaminoheptanedioate + 0.01 SA Free Fatty Acids + 0.38 N-Acetyl-D-glucosamine + 1.22 N-Acetyl-D-glucosamine 1-phosphate + 6.6 L-Alanine + 3.11 AMP + 3.88 L-Arginine + 4.48 L-Asparagine + 4.48 L-Aspartate + 20000 ATP + 2.51 Cardiolipin (Ecoli) + 2.2 CMP + 0.79 L-Cysteine + 0.76 dAMP + 0.53 dCMP + 0.012068 Diglucosyl-diacylglycerol (SA) + 0.6 dGMP + 0.73 dTMP + 0.23 D-Glucosamine 1-phosphate + 0.38 D-Glucose + 5.3 Glucosyl Phosphoglycerol (SA) + 8.72 L-Glutamine + 9.68 L-Glutamate + 3.51 Glycine + 4.01 GMP + 20000 H2O + 1.45 L-Histidine + 4.06 L-Isoleucine + 5.21 L-Leucine + 5.45 L-Lysine + 1.94 L-Methionine + 0.01 Phosphatidylananine_SA + 0.89 Phosphatidylethanolamine (ecoli) + 2.31 Phosphatidylglycerol (Ecoli) + 0.01 Phosphatidylglycine_SA + 3.33 L-Phenylalanine + 0.01 Phosphatidylleucine_SA + 0.15 Phosphatidyllysine_SA + 2.12 L-Proline + 2.6 L-Serine + 2.86 minor teichoic acid (acetylgalactosamine glucose phosphate, n=30) + 2.54 L-Threonine + 1.27 L-Tryptophan + 2.3 L-Tyrosine + 1.78 UDP-N-acetylmuramate + 2.39 UMP + 4.12 L-Valine -> 20000 ADP + 20000 H+ + 20000 Phosphate in the cytosol. SA biomass 3 without ions, no gene assigned. Closed in the default model.
- 0.42 1,2-Daicylglycerol (Saureus) + 1.27 LL-2,6-Diaminoheptanedioate + 0.01 SA Free Fatty Acids + 0.38 N-Acetyl-D-glucosamine + 1.22 N-Acetyl-D-glucosamine 1-phosphate + 6.6 L-Alanine + 3.11 AMP + 3.88 L-Arginine + 4.48 L-Asparagine + 4.48 L-Aspartate + 20000 ATP + 2.51 Cardiolipin (Saureus) + 2.2 CMP + 0.79 L-Cysteine + 0.76 dAMP + 0.53 dCMP + 0.012068 Diglucosyl-diacylglycerol (SA) 2 + 0.6 dGMP + 0.73 dTMP + 0.23 D-Glucosamine 1-phosphate + 0.38 D-Glucose + 5.3 Glucosyl Phosphoglycerol (SA) + 8.72 L-Glutamine + 9.68 L-Glutamate + 3.51 Glycine + 4.01 GMP + 20000 H2O + 1.45 L-Histidine + 4.06 L-Isoleucine + 5.21 L-Leucine + 5.45 L-Lysine + 1.94 L-Methionine + 0.01 Phosphatidylalanine_SA2 + 0.89 Phosphatidylethanolamine (Saureus) + 2.31 Phosphatidylglycerol (Saureus) + 0.01 Phosphatidylglycine_SA2 + 3.33 L-Phenylalanine + 0.01 Phosphatidylleucine_SA2 + 0.15 Phosphatidyllysine_SA2 + 2.12 L-Proline + 2.6 L-Serine + 2.86 minor teichoic acid (acetylgalactosamine glucose phosphate, n=30) + 2.54 L-Threonine + 1.27 L-Tryptophan + 2.3 L-Tyrosine + 1.78 UDP-N-acetylmuramate + 2.39 UMP + 4.12 L-Valine -> 20000 ADP + 20000 H+ + 20000 Phosphate in the cytosol. SA biomass 4 without ions, no gene assigned. Closed in the default model.
- 0.42 1,2-Daicylglycerol (Saureus) + 1.27 LL-2,6-Diaminoheptanedioate + 0.01 SA Free Fatty Acids + 0.38 N-Acetyl-D-glucosamine + 1.22 N-Acetyl-D-glucosamine 1-phosphate + 6.6 L-Alanine + 3.11 AMP + 3.88 L-Arginine + 4.48 L-Asparagine + 4.48 L-Aspartate + 20000 ATP + 2.51 Cardiolipin (Saureus) + 2.2 CMP + 0.79 L-Cysteine + 0.76 dAMP + 0.53 dCMP + 0.012068 Diglucosyl-diacylglycerol (SA) 2 + 0.6 dGMP + 0.73 dTMP + 0.23 D-Glucosamine 1-phosphate + 5.3 Glucosyl Phosphoglycerol (SA) + 8.72 L-Glutamine + 9.68 L-Glutamate + 3.51 Glycine + 4.01 GMP + 20000 H2O + 1.45 L-Histidine + 4.06 L-Isoleucine + 5.21 L-Leucine + 5.45 L-Lysine + 1.94 L-Methionine + 0.01 Phosphatidylalanine_SA2 + 0.89 Phosphatidylethanolamine (Saureus) + 2.31 Phosphatidylglycerol (Saureus) + 0.01 Phosphatidylglycine_SA2 + 3.33 L-Phenylalanine + 0.01 Phosphatidylleucine_SA2 + 0.15 Phosphatidyllysine_SA2 + 2.12 L-Proline + 2.6 L-Serine + 2.86 minor teichoic acid (acetylgalactosamine glucose phosphate, n=30) + 2.54 L-Threonine + 1.27 L-Tryptophan + 2.3 L-Tyrosine + 1.78 UDP-N-acetylmuramate + 2.39 UMP + 4.12 L-Valine -> 20000 ADP + 20000 H+ + 20000 Phosphate in the cytosol. SA biomass 5 without ions, no gene assigned. Closed in the default model.
- 0.42 1,2-Daicylglycerol (Saureus) + 1.27 LL-2,6-Diaminoheptanedioate + 0.01 SA Free Fatty Acids + 0.38 N-Acetyl-D-glucosamine + 1.22 N-Acetyl-D-glucosamine 1-phosphate + 6.6 L-Alanine + 3.11 AMP + 3.88 L-Arginine + 4.48 L-Asparagine + 4.48 L-Aspartate + 20000 ATP + 2.51 Cardiolipin (Saureus) + 2.2 CMP + 0.79 L-Cysteine + 0.76 dAMP + 0.53 dCMP + 0.012068 Diglucosyl-diacylglycerol (SA) 2 + 0.6 dGMP + 0.73 dTMP + 0.23 D-Glucosamine 1-phosphate + 5.3 Glucosyl Phosphoglycerol (SA) + 8.72 L-Glutamine + 9.68 L-Glutamate + 3.51 Glycine + 4.01 GMP + 20000 H2O + 0.01 Heme O + 1.45 L-Histidine + 4.06 L-Isoleucine + 5.21 L-Leucine + 5.45 L-Lysine + 1.94 L-Methionine + 0.01 Phosphatidylalanine_SA2 + 0.89 Phosphatidylethanolamine (Saureus) + 2.31 Phosphatidylglycerol (Saureus) + 0.01 Phosphatidylglycine_SA2 + 3.33 L-Phenylalanine + 0.01 Phosphatidylleucine_SA2 + 0.15 Phosphatidyllysine_SA2 + 2.12 L-Proline + 0.01 Putrescine + 2.6 L-Serine + 0.01 Siroheme + 0.01 Spermidine + 2.86 minor teichoic acid (acetylgalactosamine glucose phosphate, n=30) + 2.54 L-Threonine + 1.27 L-Tryptophan + 2.3 L-Tyrosine + 1.78 UDP-N-acetylmuramate + 2.39 UMP + 4.12 L-Valine -> 20000 ADP + 20000 H+ + 20000 Phosphate in the cytosol. SA biomass 6 without ions, no gene assigned. Closed in the default model.
- 0.42 1,2-Daicylglycerol (Saureus) + 1.27 LL-2,6-Diaminoheptanedioate + 0.01 SA Free Fatty Acids + 0.38 N-Acetyl-D-glucosamine + 1.22 N-Acetyl-D-glucosamine 1-phosphate + 6.6 L-Alanine + 3.11 AMP + 3.88 L-Arginine + 4.48 L-Asparagine + 4.48 L-Aspartate + 20000 ATP + 2.51 Cardiolipin (Saureus) + 2.2 CMP + 0.79 L-Cysteine + 0.76 dAMP + 0.53 dCMP + 0.012068 Diglucosyl-diacylglycerol (SA) 2 + 0.6 dGMP + 0.73 dTMP + 0.23 D-Glucosamine 1-phosphate + 5.3 Glucosyl Phosphoglycerol (SA) + 8.72 L-Glutamine + 9.68 L-Glutamate + 3.51 Glycine + 4.01 GMP + 20000 H2O + 1.45 L-Histidine + 4.06 L-Isoleucine + 5.21 L-Leucine + 5.45 L-Lysine + 1.94 L-Methionine + 0.01 Phosphatidylalanine_SA2 + 0.89 Phosphatidylethanolamine (Saureus) + 2.31 Phosphatidylglycerol (Saureus) + 0.01 Phosphatidylglycine_SA2 + 3.33 L-Phenylalanine + 0.01 Phosphatidylleucine_SA2 + 0.15 Phosphatidyllysine_SA2 + 2.12 L-Proline + 0.01 Putrescine + 2.6 L-Serine + 0.01 Spermidine + 2.86 minor teichoic acid (acetylgalactosamine glucose phosphate, n=30) + 2.54 L-Threonine + 1.27 L-Tryptophan + 2.3 L-Tyrosine + 1.78 UDP-N-acetylmuramate + 2.39 UMP + 4.12 L-Valine -> 20000 ADP + 20000 H+ + 20000 Phosphate in the cytosol. SA biomass 6 without ions, no gene assigned. Closed in the default model.
- 0.01 10-Formyltetrahydrofolate + 0.42 1,2-Daicylglycerol (Saureus) + 1.27 LL-2,6-Diaminoheptanedioate + 0.01 SA Free Fatty Acids + 0.38 N-Acetyl-D-glucosamine + 1.22 N-Acetyl-D-glucosamine 1-phosphate + 6.6 L-Alanine + 3.11 AMP + 3.88 L-Arginine + 4.48 L-Asparagine + 4.48 L-Aspartate + 20000 ATP + 2.51 Cardiolipin (Saureus) + 2.2 CMP + 0.79 L-Cysteine + 0.76 dAMP + 0.53 dCMP + 0.012068 Diglucosyl-diacylglycerol (SA) 2 + 0.6 dGMP + 0.73 dTMP + 0.01 FAD + 0.23 D-Glucosamine 1-phosphate + 5.3 Glucosyl Phosphoglycerol (SA) + 8.72 L-Glutamine + 9.68 L-Glutamate + 3.51 Glycine + 4.01 GMP + 20000 H2O + 0.01 Heme O + 1.45 L-Histidine + 4.06 L-Isoleucine + 5.21 L-Leucine + 5.45 L-Lysine + 1.94 L-Methionine + 0.01 5,10-Methylenetetrahydrofolate + 0.01 NAD+ + 0.01 NADP+ + 0.01 Phosphatidylalanine_SA2 + 0.89 Phosphatidylethanolamine (Saureus) + 2.31 Phosphatidylglycerol (Saureus) + 0.01 Phosphatidylglycine_SA2 + 3.33 L-Phenylalanine + 0.01 Phosphatidylleucine_SA2 + 0.15 Phosphatidyllysine_SA2 + 2.12 L-Proline + 0.01 Putrescine + 2.6 L-Serine + 0.01 Siroheme + 0.01 Spermidine + 2.86 minor teichoic acid (acetylgalactosamine glucose phosphate, n=30) + 0.01 5,6,7,8-Tetrahydrofolate + 2.54 L-Threonine + 1.27 L-Tryptophan + 2.3 L-Tyrosine + 1.78 UDP-N-acetylmuramate + 2.39 UMP + 4.12 L-Valine -> 20000 ADP + 20000 H+ + 20000 Phosphate in the cytosol. SA biomass 7 without ions, no gene assigned. Closed in the default model.
- 0.01 10-Formyltetrahydrofolate + 0.42 1,2-Daicylglycerol (Saureus) + 1.27 LL-2,6-Diaminoheptanedioate + 0.01 SA Free Fatty Acids + 0.38 N-Acetyl-D-glucosamine + 1.22 N-Acetyl-D-glucosamine 1-phosphate + 6.6 L-Alanine + 3.11 AMP + 3.88 L-Arginine + 4.48 L-Asparagine + 4.48 L-Aspartate + 20000 ATP + 2.51 Cardiolipin (Saureus) + 2.2 CMP + 0.79 L-Cysteine + 0.76 dAMP + 0.53 dCMP + 0.012068 Diglucosyl-diacylglycerol (SA) 2 + 0.6 dGMP + 0.73 dTMP + 0.01 FAD + 0.23 D-Glucosamine 1-phosphate + 5.3 Glucosyl Phosphoglycerol (SA) + 8.72 L-Glutamine + 9.68 L-Glutamate + 3.51 Glycine + 4.01 GMP + 20000 H2O + 1.45 L-Histidine + 4.06 L-Isoleucine + 5.21 L-Leucine + 5.45 L-Lysine + 1.94 L-Methionine + 0.01 5,10-Methylenetetrahydrofolate + 0.01 NAD+ + 0.01 NADP+ + 0.01 Phosphatidylalanine_SA2 + 0.89 Phosphatidylethanolamine (Saureus) + 2.31 Phosphatidylglycerol (Saureus) + 0.01 Phosphatidylglycine_SA2 + 3.33 L-Phenylalanine + 0.01 Phosphatidylleucine_SA2 + 0.15 Phosphatidyllysine_SA2 + 2.12 L-Proline + 0.01 Putrescine + 2.6 L-Serine + 0.01 Spermidine + 2.86 minor teichoic acid (acetylgalactosamine glucose phosphate, n=30) + 0.01 5,6,7,8-Tetrahydrofolate + 2.54 L-Threonine + 1.27 L-Tryptophan + 2.3 L-Tyrosine + 1.78 UDP-N-acetylmuramate + 2.39 UMP + 4.12 L-Valine -> 20000 ADP + 20000 H+ + 20000 Phosphate in the cytosol. SA biomass 7 without ions, no gene assigned. Closed in the default model.
- 0.01 10-Formyltetrahydrofolate + 0.42 1,2-Daicylglycerol (Saureus) + 1.27 LL-2,6-Diaminoheptanedioate + 0.01 SA Free Fatty Acids + 0.38 N-Acetyl-D-glucosamine + 1.22 N-Acetyl-D-glucosamine 1-phosphate + 6.6 L-Alanine + 3.11 AMP + 3.88 L-Arginine + 4.48 L-Asparagine + 4.48 L-Aspartate + 20000 ATP + 2.51 Cardiolipin (Saureus) + 2.2 CMP + 0.79 L-Cysteine + 0.76 dAMP + 0.53 dCMP + 0.012068 Diglucosyl-diacylglycerol (SA) 2 + 0.6 dGMP + 0.73 dTMP + 0.01 FAD + 0.23 D-Glucosamine 1-phosphate + 5.3 Glucosyl Phosphoglycerol (SA) + 8.72 L-Glutamine + 9.68 L-Glutamate + 3.51 Glycine + 4.01 GMP + 20000 H2O + 0.01 Heme O + 1.45 L-Histidine + 4.06 L-Isoleucine + 5.21 L-Leucine + 5.45 L-Lysine + 1.94 L-Methionine + 0.01 5,10-Methylenetetrahydrofolate + 0.01 NAD+ + 0.01 NADP+ + 0.01 Phosphatidylalanine_SA2 + 0.89 Phosphatidylethanolamine (Saureus) + 2.31 Phosphatidylglycerol (Saureus) + 0.01 Phosphatidylglycine_SA2 + 3.33 L-Phenylalanine + 0.01 Phosphatidylleucine_SA2 + 0.15 Phosphatidyllysine_SA2 + 2.12 L-Proline + 0.01 Putrescine + 2.6 L-Serine + 0.01 Siroheme + 0.01 Spermidine + 2.86 minor teichoic acid (acetylgalactosamine glucose phosphate, n=30) + 0.01 5,6,7,8-Tetrahydrofolate + 0.01 Thiamin + 2.54 L-Threonine + 1.27 L-Tryptophan + 2.3 L-Tyrosine + 1.78 UDP-N-acetylmuramate + 2.39 UMP + 4.12 L-Valine -> 20000 ADP + 20000 H+ + 20000 Phosphate in the cytosol. SA biomass 8 without ions, no gene assigned.
- 6.6 L-Alanine + 3.88 L-Arginine + 4.48 L-Asparagine + 4.48 L-Aspartate + 0.79 L-Cysteine + 8.72 L-Glutamine + 8.72 L-Glutamate + 3.51 Glycine + 1.45 L-Histidine + 4.06 L-Isoleucine + 5.21 L-Leucine + 5.45 L-Lysine + 1.94 L-Methionine + 3.33 L-Phenylalanine + 2.12 L-Proline + 2.6 L-Serine + 2.54 L-Threonine + 1.27 L-Tryptophan + 2.3 L-Tyrosine + 4.12 L-Valine -> H2O in the cytosol. SA biomass only amino acids, no gene assigned. Closed in the default model.
- H+ + Ornithine -> CO2 + Putrescine in the cytosol. Ornithine Decarboxylase (EC 4.1.1.17), encoded by SA0439.
- Ornithine [cytosol] + Putrescine [extraorganism] <-> Ornithine [extraorganism] + Putrescine [cytosol]. putrescine/ornithine antiporter, encoded by SA1270.
- ATP [cytosol] + H2O [cytosol] + Ornithine [extraorganism] -> ADP [cytosol] + H+ [cytosol] + Ornithine [cytosol] + Phosphate [cytosol]. ornithine transport via ABC system (EC 3.6.3.21), encoded by SA2202 and SA2200 and SA2201.
- 2-Oxoglutarate + Ornithine -> L-Glutamate + L-Glutamate 5-semialdehyde in the cytosol. ornithine transaminase (EC 2.6.1.13), encoded by SA0818.
- ATP + L-Glutamate + 5,6,7,8-Tetrahydrofolate <-> ADP + H+ + Phosphate + Tetrahydrofolyl-[Glu](2) in the cytosol. Tetrahydrofolate:L-glutamate gamma-ligase (ADP-forming) (EC 6.3.2.17), encoded by SA1487.
- 2-Oxoglutarate + L-Tyrosine <-> 3-(4-Hydroxyphenyl)pyruvate + L-Glutamate in the cytosol. tyrosine transaminase (EC 2.6.1.5), encoded by SA0679 or SA2469.
- 2-Oxoglutarate + L-Valine <-> 3-Methyl-2-oxobutanoate + L-Glutamate in the cytosol. valine transaminase (EC 2.6.1.42), encoded by SA0512.
- 3-Methyl-2-oxobutanoate + H+ + Lipoamide <-> S-(2-Methylpropanoyl)-dihydrolipoamide + CO2 in the cytosol. _3-Methyl-2-oxobutanoate:lipoamide oxidoreductase(decarboxylating and acceptor-2-methylpropanoylating) (EC 1.2.4.4), encoded by (SA1348) and (SA1347).
- 3-Methyl-2-oxobutanoate + H2O + 5,10-Methylenetetrahydrofolate -> 2-Dehydropantoate + 5,6,7,8-Tetrahydrofolate in the cytosol. _3-methyl-2-oxobutanoate hydroxymethyltransferase (EC 2.1.2.11), encoded by SA2392.
- S-Aminomethyldihydrolipoylprotein + 5,6,7,8-Tetrahydrofolate -> Dihydrolipolprotein + 5,10-Methylenetetrahydrofolate + Ammonium in the cytosol. glycine cleavage complex (EC 2.1.2.10), encoded by (SA1367) and (SA0760).
- 5,10-Methylenetetrahydrofolate + NADP+ <-> 5,10-Methenyltetrahydrofolate + NADPH in the cytosol. methylenetetrahydrofolate dehydrogenase (NADP) (EC 1.5.1.5), encoded by SA0915.
- H2O + 5,10-Methenyltetrahydrofolate <-> 10-Formyltetrahydrofolate + H+ in the cytosol. methenyltetrahydrofolate cyclohydrolase (EC 3.5.4.9), encoded by SA1553.
- dUMP + 5,10-Methylenetetrahydrofolate -> 7,8-Dihydrofolate + dTMP in the cytosol. thymidylate synthase (EC 2.1.1.45), encoded by (SA1260) or (SA0311).
- 3.11 AMP + 2.2 CMP + 0.76 dAMP + 0.53 dCMP + 0.6 dGMP + 0.73 dTMP + 4.01 GMP + 2.39 UMP -> H2O in the cytosol. SA biomass only nucleutides, no gene assigned. Closed in the default model.
- L-Serine + 5,6,7,8-Tetrahydrofolate -> Glycine + H2O + 5,10-Methylenetetrahydrofolate in the cytosol. glycine hydroxymethyltransferase (EC 2.1.2.1), encoded by SA1915.
- Glycine + H+ + Lipoylprotein -> S-Aminomethyldihydrolipoylprotein + CO2 in the cytosol. glycine-cleavage complex (EC 1.4.4.2), encoded by SA1366 and SA1365.
- ATP + Glycine + tRNA(Gly) -> AMP + Glycyl-tRNA(Gly) + Diphosphate in the cytosol. Glycyl-tRNA synthetase (EC 6.1.1.14), encoded by SA1394.
- N-Benzoylglycine + H2O <-> Benzoate + Glycine in the cytosol. N-Benzoylglycine amidohydrolase (EC 3.5.1.32), encoded by SA1230.
- 1241 3-Phospho-D-glycerate + 2097 Acetyl-CoA + 1236 2-Oxoglutarate + 35115 ATP + 397 D-Erythrose 4-phosphate + 428 Glyceraldehyde 3-phosphate + 712 D-Glucose 6-phosphate + 542 Glycine + 14405 NADPH + 8066 Ammonium + 1785 Oxaloacetate + 642 Phosphoenolpyruvate + 1640 Phosphate + 2994 Pyruvate + 445 alpha-D-Ribose 5-phosphate + 262 L-Serine + 195 Sulfate -> 2852 CO2 + 3015 NADH in the cytosol. S Aureus Biomass based on B Subtilis precursors, no gene assigned. Closed in the default model.
- L-Threonine <-> Acetaldehyde + Glycine in the cytosol. Threonine Aldolase (EC 4.1.2.5), encoded by SA1154.
- Ethanol + NAD+ <-> Acetaldehyde + H+ + NADH in the cytosol. alcohol dehydrogenase (ethanol) (EC 1.1.1.1), encoded by SA0562.
- 3-Methyl-2-oxobutanoate + CoA + NAD+ -> CO2 + Isobutyryl-CoA + NADH in the cytosol. _2-oxoisovalerate dehydrogenase (acylating; 3-methyl-2-oxobutanoate) (EC 1.2.1.25), encoded by (SA1348) and (SA1346) and (SA1347).
- S-Adenosylmethioninamine + Putrescine -> 5-Methylthioadenosine + H+ + Spermidine in the cytosol. spermidine synthase (EC 2.5.1.16), no gene assigned.
- 2 H+ + H2O + Urea -> CO2 + 2 Ammonium in the cytosol. urease (EC 3.5.1.5), encoded by (SA2083) and (SA2086) and (SA2084) and (SA2087) and (SA2088) and (SA2082) and (SA2085).
- L-Arginine + ATP + tRNA(Arg) -> AMP + L-Arginyl-tRNA(Arg) + Diphosphate in the cytosol. Arginyl-tRNA synthetase (EC 6.1.1.19), encoded by SA0564.
- 2-Oxoglutarate + D-Alanine <-> D-Glutamate + Pyruvate in the cytosol. D-alanine transaminase (EC 2.6.1.21), encoded by SA1571.
- 2-Oxobutanoate + H+ + Pyruvate -> (S)-2-Aceto-2-hydroxybutanoate + CO2 in the cytosol. _2-aceto-2-hydroxybutanoate synthase (EC 2.2.1.6), encoded by (SA1860) and (SA1859 or SA2008).
- L-Aspartate 4-semialdehyde + Pyruvate -> 2,3-Dihydrodipicolinate + H+ + 2 H2O in the cytosol. dihydrodipicolinate synthase (EC 4.2.1.52), encoded by SA1227.
- 2,3-Dihydrodipicolinate + H+ + NADPH -> NADP+ + 2,3,4,5-Tetrahydrodipicolinate in the cytosol. dihydrodipicolinate reductase (NADPH) (EC 1.3.1.26), encoded by SA1228.
- H2O + Succinyl-CoA + 2,3,4,5-Tetrahydrodipicolinate -> CoA + N-Succinyl-2-L-amino-6-oxoheptanedioate in the cytosol. tetrahydrodipicolinate succinylase (EC 2.3.1.117), encoded by SA1229.
- L-Lactate + NAD+ <-> H+ + NADH + Pyruvate in the cytosol. L-lactate dehydrogenase (EC 1.1.1.27), encoded by (SA0232) or (SA2395).
- CoA + NAD+ + Pyruvate -> Acetyl-CoA + CO2 + NADH in the cytosol. pyruvate dehydrogenase (EC 1.2.1, 1.2.1.51, 1.2.4.1), encoded by (SA0946) and (SA0944) and (SA0945).
- Acetyl-CoA + Decanoyl-CoA (n-C10:0CoA) <-> 3-Oxododecanoyl-CoA + CoA in the cytosol. acetyl-CoA C-acyltransferase (decanoyl-CoA) (r) (EC 2.3.1.16), encoded by SA0223 or SA0534.